Terpenoid backbone biosynthesis in Enterobacter nov ERR2221350
Subsystem of AGORA2 Enterobacter nov ERR2221350, a genome-scale metabolic model of Enterobacter nov ERR2221350, version 2.01. It holds 15 reactions and 9 genes.

- Glyceraldehyde 3-phosphate + H+ + Pyruvate → CO2 + 1-deoxy-D-xylulose 5-phosphate in the cytosol. 1-deoxy-D-xylulose 5-phosphate synthase (EC 4.1.3.37), encoded by ERR2221350.contigs.RAST.CDS.3890. MetaNetX MNXR55306.
- 1-deoxy-D-xylulose 5-phosphate + H+ + NADPH ⇌ 2-C-methyl-D-erythritol 4-phosphate + NADP+ in the cytosol. 1-deoxy-D-xylulose reductoisomerase, reversible (EC 1.1.1.267), encoded by ERR2221350.contigs.RAST.CDS.2615. MetaNetX MNXR1818.
- 2-C-methyl-D-erythritol 4-phosphate + CTP + H+ → 4-(cytidine 5-diphospho)-2-C-methyl-D-erythritol + Diphosphate in the cytosol. 2-C-methyl-D-erythritol 4-phosphate cytidylyltransferase (EC 2.7.7.60), encoded by ERR2221350.contigs.RAST.CDS.3036. MetaNetX MNXR69431.
- 4-(cytidine 5-diphospho)-2-C-methyl-D-erythritol + ATP → 2-phospho-4-(cytidine 5-diphospho)-2-C-methyl-D-erythritol + ADP + H+ in the cytosol. 4-(cytidine 5-diphospho)-2-C-methyl-D-erythritol kinase (EC 2.7.1.148), encoded by ERR2221350.contigs.RAST.CDS.2164. MetaNetX MNXR1102.
- 2-phospho-4-(cytidine 5-diphospho)-2-C-methyl-D-erythritol → 2-C-methyl-D-erythritol 2,4-cyclodiphosphate + CMP in the cytosol. 2-C-methyl-D-erythritol 2,4-cyclodiphosphate synthase (EC 4.6.1.12), encoded by ERR2221350.contigs.RAST.CDS.3035. MetaNetX MNXR3474.
- 2-C-methyl-D-erythritol 2,4-cyclodiphosphate + NADH → 1-hydroxy-2-methyl-2-(E)-butenyl 4-diphosphate + H2O + NAD+ in the cytosol. 2C-methyl-D-erythritol 2,4 cyclodiphosphate dehydratase (EC 1.17.7.1), encoded by ERR2221350.contigs.RAST.CDS.5022. MetaNetX MNXR55700.
- 1-hydroxy-2-methyl-2-(E)-butenyl 4-diphosphate + H+ + NADH → Dimethylallyl diphosphate + H2O + NAD+ in the cytosol. 1-hydroxy-2-methyl-2-(E)-butenyl 4-diphosphate reductase (dmpp) (EC 1.17.1.2), encoded by ERR2221350.contigs.RAST.CDS.875. MetaNetX MNXR68731.
- 1-hydroxy-2-methyl-2-(E)-butenyl 4-diphosphate + H+ + NADPH ⇌ Dimethylallyl diphosphate + H2O + NADP+ in the cytosol. 4-hydroxy-3-methylbut-2-enyl diphosphate reductase (NADP), reversible (EC 1.17.1.2), encoded by ERR2221350.contigs.RAST.CDS.875. MetaNetX MNXR71767.
- 1-hydroxy-2-methyl-2-(E)-butenyl 4-diphosphate + H+ + NADH → H2O + Isopentenyl diphosphate + NAD+ in the cytosol. 1-hydroxy-2-methyl-2-(E)-butenyl 4-diphosphate reductase (ipdp) (EC 1.17.1.2), encoded by ERR2221350.contigs.RAST.CDS.875. MetaNetX MNXR55660.
- 2-trans,6-trans,10-trans-geranylgeranyl diphosphate(3-) + Isopentenyl diphosphate → all-trans-Pentaprenyl diphosphate + Diphosphate in the cytosol. geranylgeranyltranstransferase (EC 2.5.1.81), encoded by ERR2221350.contigs.RAST.CDS.5124. MetaNetX MNXR71442.
- Isopentenyl diphosphate + all-trans-Pentaprenyl diphosphate → all-trans-Hexaprenyl diphosphate + Diphosphate in the cytosol. trans-pentaprenyltranstransferase (EC 2.5.1.90), encoded by ERR2221350.contigs.RAST.CDS.5124. MetaNetX MNXR74519.
- all-trans-Hexaprenyl diphosphate + Isopentenyl diphosphate → all-trans-Heptaprenyl diphosphate + Diphosphate in the cytosol. trans-hexaprenyltranstransferase (EC 2.5.1.30), encoded by ERR2221350.contigs.RAST.CDS.5124. MetaNetX MNXR69238.
- all-trans-Heptaprenyl diphosphate + Isopentenyl diphosphate → all-trans-Octaprenyl diphosphate + Diphosphate in the cytosol. all-trans-Heptaprenyltransferase (EC 2.5.1.90), encoded by ERR2221350.contigs.RAST.CDS.5124. MetaNetX MNXR74518.
- 1-hydroxy-2-methyl-2-(E)-butenyl 4-diphosphate + H+ + NADPH → H2O + Isopentenyl diphosphate + NADP+ in the cytosol. isopentenyl-diphosphateNAD(P)+ oxidoreductase (EC 1.17.1.2), encoded by ERR2221350.contigs.RAST.CDS.875. MetaNetX MNXR57060.
- 4-hydroxybenzoate + all-trans-Nonaprenyl diphosphate; solanesyl diphosphate ⇌ Nonaprenyl-4-hydroxybenzoate + Diphosphate in the cytosol. solanesyl-diphosphate:4-hydroxybenzoate nonaprenyltransferase, encoded by ERR2221350.contigs.RAST.CDS.5748.

Genes: ERR2221350.contigs.RAST.CDS.2164, ERR2221350.contigs.RAST.CDS.875, ERR2221350.contigs.RAST.CDS.2615, ERR2221350.contigs.RAST.CDS.3890, ERR2221350.contigs.RAST.CDS.5124, ERR2221350.contigs.RAST.CDS.5022, ERR2221350.contigs.RAST.CDS.3035, ERR2221350.contigs.RAST.CDS.3036, ERR2221350.contigs.RAST.CDS.5748